GCF_001425355 (apachecolab/GEM-Generation-Pipeline): Phosphonate and phosphate metabolism
Organism: an organism or community that the file does not name
4 reactions and 2 genes.
The model file names no subsystems; reactions are grouped by the subsystem or pathway that their identifiers have in BiGG, VMH, KEGG or MetaCyc, so a group may be only a fragment of its pathway.

1. PPPM
   3 H+ + Phosphoenolpyruvate <=> 3-Phosphonopyruvate  (cytosol)

2. P3PCL
   3-Phosphonopyruvate <=> Phosphonoacetaldehyde + CO2 + 2 H+  (cytosol)

3. PHHL2
   Phosphonoacetaldehyde + H2O + H+ + Nicotinamide adenine dinucleotide => Nicotinamide adenine dinucleotide - reduced + Phosphonoacetate  (cytosol)
   Genes: WP_055987322.1

4. PHHL
   H2O + Phosphonoacetate <=> Acetate + 3 H+ + Phosphate  (cytosol)
   Genes: WP_055982698.1